One subsystem of SRR9205634.asm1 (Gibbons-Lab/2021_microbiome_course_data), a genome-scale metabolic model of an organism or community that the file does not name: 5 reactions and 2 genes.
The model file names no subsystems; reactions are grouped by the subsystem or pathway that their identifiers have in BiGG, VMH, KEGG or MetaCyc, so a group may be only a fragment of its pathway.

1. Dihydropyrimidinase (dihydrothymine), EC 3.5.2.2
   5,6-Dihydrothymine + H2O => 3-Ureidoisobutyrate + H+  (cytosol)
   Genes: k141_15_45
   Rhea 37335, 37336; MetaNetX MNXR97433

2. Beta-ureidopropionase (D-3-amino-isobutanoate forming)
   3-Ureidoisobutyrate + H2O + 2 H+ => D-3-Amino-isobutanoate + CO2 + Ammonium  (cytosol)
   MetaNetX MNXR96346

3. Dihydrouracil dehydrogenase (NADP), EC 1.3.1.2
   5,6-dihydrouracil + Nicotinamide adenine dinucleotide phosphate <=> H+ + Nicotinamide adenine dinucleotide phosphate - reduced + Uracil  (cytosol)
   Genes: k141_15_41
   Rhea 18093, 18094; KEGG R00978; MetaNetX MNXR97814

4. Dihydrothymin dehydrogenase (NADP), EC 1.3.1.2
   5,6-Dihydrothymine + Nicotinamide adenine dinucleotide phosphate <=> H+ + Nicotinamide adenine dinucleotide phosphate - reduced + Thymine  (cytosol)
   Genes: k141_15_41
   MetaNetX MNXR97815

5. B-ureidopropionase, EC 3.5.1.6
   N-Carbamoyl-beta-alanine + H2O + 2 H+ => Beta-Alanine + CO2 + Ammonium  (cytosol)
   Rhea 11184, 11185; KEGG R00905; MetaNetX MNXR96347

Genes: k141_15_45, k141_15_41

Subsystem: Pyrimidine catabolism